Organism: Saccharomyces cerevisiae
Category: Metabolic

## Summary
The biosynthesis of cardiolipin (CL) begins in the endoplasmic reticulum. Glycerone phosphate interacts with an NADPH resulting in the release of NADP and glycerol 3-phosphate. Glycerol 3-phosphate reacts with glycerol-3-phosphate O-acyltransferase resulting in the release of 1-acyl-sn-glycerol 3-phosphate (lysophosphatidic acid or LysoPA). The resulting compound reacts with an acyl-CoA via lysophosphatidate acyltransferase, resulting in the release of a phosphatidic acid (PA or 1,2-diacyl-sn-glycerol 3-phosphate). Phosphatidic acid is transported to the mitochondrial outer membrane. Once in, it gets transported into the mitochondrial inner membrane. The phosphatidic acid reacts with cytidine triphosphate through a phosphatidate cytidyltransferase resulting in the release of a CDP-diacylglycerol (CDP-DG). The resulting compound reacts with a glycerol 3-phosphate through a CDP-diacylglycerol-glycerol-3-phosphate 3-phosphatidyltransferase resulting in the release of cytidine monophosphate and phosphatidylglycerophosphate (PGP). PGP reacts with phosphatidylglycerophosphatase GEP4 resulting in the release of phosphatidylglycerol (PG). PG reacts with a CDP-DG through a cardiolipin synthase resulting in the release of CL and cytidine monophosphate. Cardiolipin remodelling begins with the removal of an acyl chain to form 1-monolysocardiolipin (1-MLCL) via the lipase Cld1p. This is followed by the enzyme Taz1p transferring an acyl chain from a phospholipid (e.g. phosphatidylcholine) to reform cardiolipin.

## Proteins
Glycerol-3-phosphate O-acyltransferase 2 (GPT2, P36148); Glycerol-3-phosphate O-acyltransferase 1 (SCT1, P32784); acyl-CoA:lyso-phospholipid acyltransferase (ALE1, Q08548); Probable 1-acyl-sn-glycerol-3-phosphate acyltransferase (SLC1, P33333); Lipase 4 (TGL4, P36165); Lysophosphatidic acid:oleoyl-CoA acyltransferase 1 (LOA1, Q06508); Lipase 5 (TGL5, Q12043); CDP-diacylglycerol--glycerol-3-phosphate 3-phosphatidyltransferase (PGS1, P25578); Phosphatidate cytidylyltransferase, mitochondrial (TAM41, P53230); Phosphatidylglycerophosphatase GEP4, mitochondrial (GEP4, P38812); Protein UPS1, mitochondrial (UPS1, Q05776); Mitochondrial distribution and morphology protein 34 (MDM34, P53083); Phosphatidate cytidylyltransferase (CDS1, P38221); Mitochondrial distribution and morphology protein 35 (MDM35, O60200); Maintenance of mitochondrial morphology protein 1 (MMM1, P41800); Mitochondrial distribution and morphology protein 10 (MDM10, P18409); Mitochondrial distribution and morphology protein 12 (MDM12, Q92328); Cardiolipin synthase (CMP-forming) (CRD1, Q07560); lipase Cldp1 (CENPK1137D_3078, N1P9W4); transacylase Taz1p (CENPK1137D_1833, N1NWI7)

## Metabolites
(2E)-Hexadecenoyl-CoA; 1-MLCL(0:0/16:0/16:0/16:0); 1-palmitoylglycerol 3-phosphate; 2-MLCL(16:0/16:0/16:0/0:0); CDP-DG(15:1(9Z)/15:1(9Z)); CDP-DG(16:1(11Z)/20:0); CL(15:1(9Z)/15:1(9Z)/16:1(11Z)/20:0); Coenzyme A; Cytidine monophosphate; Cytidine triphosphate; Glycerol 3-phosphate; Glycerone phosphate; Hydrogen Ion; NADP; NADPH; PA(15:1(9Z)/15:1(9Z)); PG(15:1(9Z)/15:1(9Z)); PGP(15:1(9Z)/15:1(9Z)); Palmityl-CoA; Phosphate; Pyrophosphate; Water

## Reactions and transport
1. Hydrogen Ion + Glycerone phosphate + NADPH => NADP + Glycerol 3-phosphate
2. (2E)-Hexadecenoyl-CoA + Glycerol 3-phosphate => Coenzyme A + 1-palmitoylglycerol 3-phosphate; enzyme: Glycerol-3-phosphate O-acyltransferase (GPT2, SCT1)
3. Palmityl-CoA + 1-palmitoylglycerol 3-phosphate => Coenzyme A + PA(15:1(9Z)/15:1(9Z)); enzyme: oleoyl-CoA: lysophosphatidate acyltransferase (LOA1, ALE1, TGL4, SLC1, TGL5)
4. Transport: PA(15:1(9Z)/15:1(9Z)) [Mitochondrial Outer Membrane] => PA(15:1(9Z)/15:1(9Z)) [Inner Membrane]; transporter: Ups1/Mdm35p heterodimer (UPS1, MDM35)
5. Transport: PA(15:1(9Z)/15:1(9Z)) [Endoplasmic Reticulum] => PA(15:1(9Z)/15:1(9Z)) [Mitochondrial Outer Membrane]; transporter: ERMES COMPLEX (MMM1, MDM12, MDM10, MDM34)
6. Cytidine triphosphate + Hydrogen Ion + PA(15:1(9Z)/15:1(9Z)) => CDP-DG(15:1(9Z)/15:1(9Z)) + Pyrophosphate; enzyme: Phosphatidate cytidylyltransferase (CDS1, TAM41); EC 2.7.7.41
7. CDP-DG(15:1(9Z)/15:1(9Z)) + Glycerol 3-phosphate => PGP(15:1(9Z)/15:1(9Z)) + Cytidine monophosphate + Hydrogen Ion; enzyme: CDP-diacylglycerol--glycerol-3-phosphate 3-phosphatidyltransferase (PGS1); EC 2.7.8.5
8. PGP(15:1(9Z)/15:1(9Z)) + Water => PG(15:1(9Z)/15:1(9Z)) + Phosphate; enzyme: Phosphatidylglycerophosphatase GEP4, mitochondrial (GEP4); EC 3.1.3.27
9. PG(15:1(9Z)/15:1(9Z)) + CDP-DG(16:1(11Z)/20:0) => Cytidine monophosphate + CL(15:1(9Z)/15:1(9Z)/16:1(11Z)/20:0) + Hydrogen Ion; enzyme: Cardiolipin synthase (CMP-forming) (CRD1); EC 2.7.8.41
10. CL(15:1(9Z)/15:1(9Z)/16:1(11Z)/20:0) => CL(15:1(9Z)/15:1(9Z)/16:1(11Z)/20:0) (the change is not specified)
11. CL(15:1(9Z)/15:1(9Z)/16:1(11Z)/20:0) => 1-MLCL(0:0/16:0/16:0/16:0); enzyme: lipase Cldp1 (CENPK1137D_3078)
12. 1-MLCL(0:0/16:0/16:0/16:0) => 2-MLCL(16:0/16:0/16:0/0:0)
13. 2-MLCL(16:0/16:0/16:0/0:0) => 2-MLCL(16:0/16:0/16:0/0:0) (the change is not specified)
14. 2-MLCL(16:0/16:0/16:0/0:0) => CL(15:1(9Z)/15:1(9Z)/16:1(11Z)/20:0); enzyme: transacylase Taz1p (CENPK1137D_1833)

Pathway: Cardiolipin Biosynthesis CL(15:1(9Z)/15:1(9Z)/16:1(11Z)/20:0) (SMP0011391, PW012249)